Taurine and hypotaurine metabolism in Subdoligranulum variabile DSM 15176
Subsystem of . (ModelSEED/MicrobiomeNotebooks), a genome-scale metabolic model of Subdoligranulum variabile DSM 15176. It holds 3 reactions and 2 genes.
The model file names no subsystems; reactions are grouped by the subsystem or pathway that their identifiers have in BiGG, VMH, KEGG or MetaCyc, so a group may be only a fragment of its pathway.

1. ATP:acetate phosphotransferase (rxn00225_c0), EC 2.7.2.1, 2.7.2.15
   ATP + Acetate <=> ADP + Acetylphosphate  (cytosol)
   Genes: LNLACP_13355

2. acetyl-CoA:phosphate acetyltransferase (rxn00173_c0), EC 2.3.1.8
   Phosphate + Acetyl-CoA <=> CoA + Acetylphosphate  (cytosol)
   Genes: LNLACP_00595

3. acetyl-phosphate:sulfite S-acetyltransferase (acyl-phosphate hydrolysing, 2-oxoethyl-forming) (rxn03923_c0), EC 2.3.3.15
   Sulfite + Acetylphosphate => Phosphate + Sulfoacetaldehyde  (cytosol)

Genes: LNLACP_13355, LNLACP_00595